One subsystem of ST32116_grampos_2022gapclosed (jeremymchacon/comets_protocols), a genome-scale metabolic model of an organism or community that the file does not name: 4 reactions and 5 genes.
The model file names no subsystems; reactions are grouped by the subsystem or pathway that their identifiers have in BiGG, VMH, KEGG or MetaCyc, so a group may be only a fragment of its pathway.

- L-2-Amino-3-oxobutanoate + CoA → Acetyl-CoA + Glycine in the cytosol. Glycine C acetyltransferase  irreversible (EC 2.3.1.37), encoded by ST2774270791.
- L-Homoserine + NAD+ ⇌ L-Aspartate 4-semialdehyde + H+ + NADH in the cytosol. HSDx (EC 1.1.1.3), encoded by ST2774274656.
- L-Allo-threonine → Acetaldehyde + Glycine in the cytosol. L-allo-Threonine Aldolase (EC 4.1.2.5), encoded by G_ST2774270862 or ST2774273028.
- L-Threonine → Acetaldehyde + Glycine in the cytosol. Threonine aldolase (EC 4.1.2.5), encoded by G_ST2774270862 or ST2774273028 or ST2774274200.

Subsystem: Glycine, serine, alanine, and threonine metabolism